# Tryptophan metabolism - Rhodococcus sp. DMU1
KEGG pathway rhdm00380
Organism: Rhodococcus sp. DMU1 (Prokaryotes > Bacteria > Actinomycetota > Rhodococcus)
Projected from a reference pathway through KEGG orthologs, so not all of it need apply to this organism.
Only part of this genome's gene assignments is listed here.
Class: Metabolism > Amino acid metabolism

## Reactions
- 3-Hydroxyanthranilate => Cinnavalininate. 2 3-Hydroxyanthranilate + 4 Oxygen <=> Cinnavalininate + 2 Superoxide + 2 Hydrogen peroxide + 2 H+ (R02670, EC 1.11.1.21). Catalysed by catalase-peroxidase: katG (HFP48_27915).
- 2-Oxoadipate => Glutaryl-CoA. 2-Oxoadipate + CoA + NAD+ <=> Glutaryl-CoA + CO2 + NADH + H+ (R01933, EC 1.2.1.-). Catalysed by dihydrolipoyl dehydrogenase: lpdA (HFP48_20425), lpdA (HFP48_22840).
- Acetoacetyl-CoA => Acetyl-CoA. 2 Acetyl-CoA <=> CoA + Acetoacetyl-CoA (R00238, EC 2.3.1.9). Catalysed by acetyl-CoA C-acetyltransferase: HFP48_02525, HFP48_26425, HFP48_29700.
